One subsystem of modelGb8_bin50 (Angione-Lab/XTREAM-WP2-metabolic-modelling), a genome-scale metabolic model of an organism or community that the file does not name: 4 reactions.
The model file names no subsystems; reactions are grouped by the subsystem or pathway that their identifiers have in BiGG, VMH, KEGG or MetaCyc, so a group may be only a fragment of its pathway.

1. L-lysine transport via ABC system, EC 3.6.3.21
   ATP [cytosol] + H2O [cytosol] + L-Lysine [extracellular space] -> ADP [cytosol] + H+ [cytosol] + L-Lysine [cytosol] + Phosphate [cytosol]
   Rhea 29887, 29888; MetaNetX MNXR101265

2. PHEabc
   ATP [cytosol] + H2O [cytosol] + L-Phenylalanine [extracellular space] -> ADP [cytosol] + H+ [cytosol] + L-Phenylalanine [cytosol] + Phosphate [cytosol]

3. TRPabc
   ATP [cytosol] + H2O [cytosol] + L-Tryptophan [extracellular space] -> ADP [cytosol] + H+ [cytosol] + Phosphate [cytosol] + L-Tryptophan [cytosol]

4. TYRabc
   ATP [cytosol] + H2O [cytosol] + L-Tyrosine [extracellular space] -> ADP [cytosol] + H+ [cytosol] + Phosphate [cytosol] + L-Tyrosine [cytosol]

Subsystem: ATP-driven transport